AGORA2 Bacillus mycoides CER057: Nucleotide salvage pathway
Organism: Bacillus mycoides CER057
4 reactions and 7 genes.

reaction | equation | compartment | EC | gene rule | PMID
Adenine Phosphoribosyltransferase | Adenine + 5-Phospho-alpha-D-ribose 1-diphosphate → AMP + Diphosphate | cytosol | 2.4.2.7, 2.4.2.8 | IEW_RS20900 or WP_002015305.1 | -
Guanine Phosphoribosyltransferase | Guanine + 5-Phospho-alpha-D-ribose 1-diphosphate → GMP + Diphosphate | cytosol | 2.4.2.22, 2.4.2.7, 2.4.2.8 | IEW_RS26490 or IEW_RS22910 | -
Hypoxanthine Phosphoribosyltransferase (Hypoxanthine) | Hypoxanthine + 5-Phospho-alpha-D-ribose 1-diphosphate → IMP + Diphosphate | cytosol | 2.4.2.8 | IEW_RS22910 or IEW_RS26490 | -
uracil phosphoribosyltransferase | 5-Phospho-alpha-D-ribose 1-diphosphate + uracil → Diphosphate + UMP | cytosol | 2.4.2.9 | IEW_RS18345 and (IEW_RS18345 or IEW_RS25280 or WP_002034907.1) | -